Alanine, aspartate and glutamate metabolism in an organism or community that the file does not name
Subsystem of bin15.mdl (vicru93/Community-scale-metabolic-modelling-in-AD), a genome-scale metabolic model of an organism or community that the file does not name. It holds 11 reactions and 36 genes.
The model file names no subsystems; reactions are grouped by the subsystem or pathway that their identifiers have in BiGG, VMH, KEGG or MetaCyc, so a group may be only a fragment of its pathway.

1. Carbon-dioxide:ammonia ligase (ADP-forming,carbamate-phosphorylating) (rxn00113_c0), EC 6.3.4.16
   H2O + 2 ATP + CO2 + NH3 -> 2 ADP + Phosphate + 3 H+ + Carbamoylphosphate  (cytosol)
   Genes: bin15.fa_assembly.RAST.CDS.612_mRNA and bin15.fa_assembly.RAST.CDS.612

2. L-Alanine:NAD+ oxidoreductase (deaminating) (rxn00278_c0), EC 1.4.1.1
   H2O + NAD + L-Alanine <-> NADH + NH3 + Pyruvate + H+  (cytosol)
   Genes: bin15.fa_assembly.RAST.CDS.2349_mRNA and bin15.fa_assembly.RAST.CDS.2349

3. L-Citrulline:L-aspartate ligase (AMP-forming) (rxn01434_c0), EC 6.3.4.5
   ATP + L-Aspartate + Citrulline -> PPi + AMP + 2 H+ + L-Argininosuccinate  (cytosol)
   Genes: bin15.fa_assembly.RAST.CDS.2176 and bin15.fa_assembly.RAST.CDS.2176_mRNA

4. 2-(Nomega-L-arginino)succinate arginine-lyase (fumarate-forming) (rxn00802_c0), EC 4.3.2.1
   L-Argininosuccinate <-> L-Arginine + Fumarate  (cytosol)
   Genes: bin15.fa_assembly.RAST.CDS.2175 and bin15.fa_assembly.RAST.CDS.2175_mRNA

5. L-aspartate:L-glutamine amido-ligase (AMP-forming) (rxn00416_c0), EC 6.3.5.4
   H2O + ATP + L-Aspartate + L-Glutamine -> PPi + AMP + L-Glutamate + 2 H+ + L-Asparagine  (cytosol)
   Genes: (bin15.fa_assembly.RAST.CDS.1260 and bin15.fa_assembly.RAST.CDS.1260_mRNA) or bin15.fa_assembly.RAST.CDS.610

6. L-glutamine:D-fructose-6-phosphate isomerase (deaminating) (rxn00555_c0), EC 2.6.1.16
   L-Glutamine + D-fructose-6-phosphate <-> L-Glutamate + D-Glucosamine phosphate  (cytosol)
   Genes: bin15.fa_assembly.RAST.CDS.9_mRNA and bin15.fa_assembly.RAST.CDS.9

7. L-Glutamate:NAD+ oxidoreductase (deaminating) (rxn00182_c0), EC 1.4.1.3, 1.4.1.2, 1.4.1.4
   H2O + NAD + L-Glutamate <-> NADH + NH3 + 2-Oxoglutarate + H+  (cytosol)
   Genes: bin15.fa_assembly.RAST.CDS.1112

8. L-Glutamate:NADP+ oxidoreductase (deaminating) (rxn00184_c0), EC 1.4.1.3, 1.4.1.4
   H2O + NADP + L-Glutamate <-> NADPH + NH3 + 2-Oxoglutarate + H+  (cytosol)
   Genes: bin15.fa_assembly.RAST.CDS.472 and bin15.fa_assembly.RAST.CDS.1112 and bin15.fa_assembly.RAST.CDS.472_mRNA

9. L-Aspartate:2-oxoglutarate aminotransferase (rxn00260_c0), EC 2.6.1.1
   2-Oxoglutarate + L-Aspartate <-> L-Glutamate + Oxaloacetate  (cytosol)
   Genes: (bin15.fa_assembly.RAST.CDS.1147_mRNA and bin15.fa_assembly.RAST.CDS.367 and bin15.fa_assembly.RAST.CDS.1147) or bin15.fa_assembly.RAST.CDS.367

10. L-Glutamate:ammonia ligase (ADP-forming) (rxn00187_c0), EC 6.3.1.2
   ATP + NH3 + L-Glutamate -> ADP + Phosphate + L-Glutamine + H+  (cytosol)
   Genes: bin15.fa_assembly.RAST.CDS.153 and bin15.fa_assembly.RAST.CDS.452_mRNA and bin15.fa_assembly.RAST.CDS.452 and bin15.fa_assembly.RAST.CDS.775_mRNA and bin15.fa_assembly.RAST.CDS.775 and bin15.fa_assembly.RAST.CDS.153_mRNA

11. L-Glutamine amidohydrolase (rxn00189_c0), EC 3.5.1.38, 6.3.5.5, 3.5.1.2, 6.3.5.4
   H2O + L-Glutamine -> NH3 + L-Glutamate  (cytosol)
   Genes: bin15.fa_assembly.RAST.CDS.481_mRNA and bin15.fa_assembly.RAST.CDS.2299_mRNA and bin15.fa_assembly.RAST.CDS.628_mRNA and bin15.fa_assembly.RAST.CDS.2299 and bin15.fa_assembly.RAST.CDS.482 and bin15.fa_assembly.RAST.CDS.481 and bin15.fa_assembly.RAST.CDS.2300 and bin15.fa_assembly.RAST.CDS.2300_mRNA and bin15.fa_assembly.RAST.CDS.628 and bin15.fa_assembly.RAST.CDS.82 and bin15.fa_assembly.RAST.CDS.482_mRNA

Genes: bin15.fa_assembly.RAST.CDS.1260, bin15.fa_assembly.RAST.CDS.1260_mRNA, bin15.fa_assembly.RAST.CDS.610, bin15.fa_assembly.RAST.CDS.2175, bin15.fa_assembly.RAST.CDS.2175_mRNA, bin15.fa_assembly.RAST.CDS.9_mRNA, bin15.fa_assembly.RAST.CDS.9, bin15.fa_assembly.RAST.CDS.1112, bin15.fa_assembly.RAST.CDS.153, bin15.fa_assembly.RAST.CDS.452_mRNA, bin15.fa_assembly.RAST.CDS.452, bin15.fa_assembly.RAST.CDS.775_mRNA, bin15.fa_assembly.RAST.CDS.775, bin15.fa_assembly.RAST.CDS.153_mRNA, bin15.fa_assembly.RAST.CDS.612_mRNA, bin15.fa_assembly.RAST.CDS.612, bin15.fa_assembly.RAST.CDS.481_mRNA, bin15.fa_assembly.RAST.CDS.2299_mRNA, bin15.fa_assembly.RAST.CDS.628_mRNA, bin15.fa_assembly.RAST.CDS.2299, bin15.fa_assembly.RAST.CDS.482, bin15.fa_assembly.RAST.CDS.481, bin15.fa_assembly.RAST.CDS.2300, bin15.fa_assembly.RAST.CDS.2300_mRNA, bin15.fa_assembly.RAST.CDS.628, bin15.fa_assembly.RAST.CDS.82, bin15.fa_assembly.RAST.CDS.482_mRNA, bin15.fa_assembly.RAST.CDS.472, bin15.fa_assembly.RAST.CDS.472_mRNA, bin15.fa_assembly.RAST.CDS.2349_mRNA, bin15.fa_assembly.RAST.CDS.2349, bin15.fa_assembly.RAST.CDS.1147_mRNA, bin15.fa_assembly.RAST.CDS.367, bin15.fa_assembly.RAST.CDS.1147, bin15.fa_assembly.RAST.CDS.2176, bin15.fa_assembly.RAST.CDS.2176_mRNA